282402.5 (emmamglass/ProbioticsAndWomensHealth), a genome-scale metabolic model of Prevotella multiformis: subsystems with one or two reactions
The model file names no subsystems; reactions are grouped by the subsystem or pathway that their identifiers have in BiGG, VMH, KEGG or MetaCyc, so a group may be only a fragment of its pathway.
Gene identifiers with a prefix, such as slz:B5P37_07195, appear to be sequence matches in KEGG and can belong to other species.

- Plasmenylethanolamine + H2O ⇌ 1-Alkenyl-2-acylglycerol + H+ + Phosphoethanolamine in the cytosol. Plasmenylethanolamine ethanolamine phosphohydrolase (EC 3.1.4.3), encoded by slz:B5P37_07195.
Subsystem: Ether lipid metabolism

- 2-Oxoglutarate + dTDP-3-amino-3,6-dideoxy-alpha-D-galactopyranose ⇌ TDP-3-keto-6-deoxy--alphaD-galactose + L-Glutamate in the cytosol. Dtdp-3-Amino-3,6-Dideoxy-Alpha-D-Galactopyranose:2-Oxoglutarate Aminotransferase (EC 2.6.1.90), encoded by ag:AAS55722.
- dTDP-4-oxo-6-deoxy-D-glucose ⇌ TDP-3-keto-6-deoxy--alphaD-galactose in the cytosol. Dtdp-4-Dehydro-6-Deoxy-Alpha-D-Glucopyranose:Dtdp-3-Dehydro-6-Deoxy-Alpha-D-Galactopyranose Isomerase (EC 5.3.2.3), encoded by ag:AAS55720.
Subsystem: dTDP-3-acetamido-alpha-D-fucose biosynthesis

- L-Alanine ⇌ D-Alanine in the cytosol. ALAR (EC 5.1.1.1), encoded by aps:CFPG_122.
- 2 D-Alanine + ATP → Ala-Ala + ADP + Phosphate + H+ in the cytosol. ALAALAr (EC 6.3.2.4), encoded by pdn:HMPREF9137_0399 or hhy:Halhy_2387.
Subsystem: D-Alanine metabolism

- H2O + (R)-Prunasin ⇌ Mandelonitrile + ALPHA-D-GLUCOSE in the cytosol. (R)-Prunasin beta-D-glucohydrolase (EC 3.2.1.118), encoded by bcel:BcellWH2_02034.
- (R)-Prunasin + ALPHA-D-GLUCOSE ⇌ (R)-Amygdalin + H2O in the cytosol. amygdalin beta-glucosidase (EC 3.2.1.117), encoded by bcel:BcellWH2_02034.
Subsystem: Cyanoamino acid metabolism

- beta-D-Glucosyl-2-coumarinate + H2O ⇌ beta-D-Glucose + 2-Coumarinate in the cytosol. Beta-D-Glucosyl-2-Coumarinate Glucohydrolase (EC 3.2.1.21), encoded by bcel:BcellWH2_02034.
- 5-Hydroxyferuloyl-CoA + S-Adenosyl-L-methionine ⇌ Sinapoyl-CoA + S-Adenosyl-homocysteine + H+ in the cytosol. S-Adenosyl-L-Methionine:Caffeoyl-Coa 3-O-Methyltransferase (EC 2.1.1.104), encoded by pdn:HMPREF9137_0443.
Subsystem: Phenylpropanoid biosynthesis

- GM2 + H2O ⇌ N-Acetyl-beta-D-galactosamine + GM3 in the cytosol. N-Acetyl-D-galactosaminyl-(N-acetylneuraminyl)-D-galactosyl-D- glucosylceramide N-acetylhexosaminohydrolase (EC 3.2.1.52), encoded by pdn:HMPREF9137_0207 or stv:V470_10735 or bpro:PMF13cell1_00180 or aswu:HUW51_05890 or pdn:HMPREF9137_2292.
Subsystem: Glycosphingolipid biosynthesis - ganglio series

- Molybdate + 5'-O-{[({[(5aR,8R,9aR)-2-amino-4-oxo-6-sulfanyl-7-sulfido-3,5,5a,8,9a,10-hexahydro-4H-pyrano[3,2-g]pteridin-8-yl]methoxy}phosphinato)oxy]phosphinato}adenosine + H+ ⇌ Mo-molybdopterin + H2O + AMP in the cytosol. Adenylyl-Molybdopterin:Molybdate Molybdate Transferase (Amp-Forming) (EC 2.10.1.1), encoded by iva:Isova_2221 or aai:AARI_04680.
Subsystem: molybdenum cofactor biosynthesis

- UDP-N-acetylglucosamine + Undecaprenylphosphate ⇌ UMP + Undecaprenyl diphospho N-acetyl-glucosamine in the cytosol. Udp-N-Acetyl-D-Glucosamine:Undecaprenyl-Phosphate N-Acetyl-D-Glucosamine Phosphotransferase (EC 2.7.8.33), encoded by ffa:FFWV33_16615 or gur:Gura_3046 or pdn:HMPREF9137_0033.
Subsystem: enterobacterial common antigen biosynthesis

- Acrylamide + H2O → Acrylate + NH3 in the cytosol. Acrylamidase (EC 3.5.1.4), encoded by lagg:B0E33_10030.
- 3-Vinylcatechol + O2 → 2-Hydroxy-6-oxoocta-2,4,7-trienoate + H+ in the cytosol. rxn03704 (EC 1.13.11.2), encoded by sdj:NCTC13534_00262.
Subsystem: Styrene degradation

- Indole-3-acetamide + H2O → Indoleacetate + NH3 in the cytosol. Indole Acetamide Hydrolase (EC 3.5.1.4), encoded by lagg:B0E33_10030.
Subsystem: Tryptophan metabolism

- Benzamide + H2O → Benzoate + NH3 in the cytosol. Acylamide aminohydrolase (EC 3.5.1.4), encoded by lagg:B0E33_10030.
Subsystem: Aminobenzoate degradation

- 2-Trimethylaminoethylphosphonate + CTP ⇌ CMP-2-trimethylaminoethylphosphonate + PPi + H+ in the cytosol. CTP:choline-phosphate cytidylyltransferase (EC 2.7.7.15), encoded by amu:Amuc_1747.
- Fosfonet + H2O → Phosphate + Acetate + H+ in the cytosol. Phosphonoacetate phosphonohydrolase (EC 3.11.1.2), encoded by smaz:LH19_15825.
Subsystem: Phosphonate and phosphinate metabolism

- 3-Oxostearoyl-CoA + NADPH + H+ ⇌ 3-Hydroxystearoyl-CoA + NADP in the cytosol. rxn07573 (EC 1.1.1.-), encoded by pdn:HMPREF9137_0173 or rpi:Rpic_4824 or dwd:DSCW_59060 or bfg:BF638R_1554.
Subsystem: Biosynthesis of unsaturated fatty acids

- NAD + CoA + Pyruvate ⇌ NADH + CO2 + Acetyl-CoA in the cytosol. Pyruvate Dehydrogenase (EC 1.2.1.-, 1.2.1.M10, 1.2.4.1), encoded by pdn:HMPREF9137_2189.
Subsystem: pyruvate fermentation to acetate and lactate I

- NAD + CoA + 2-Oxoglutarate ⇌ NADH + CO2 + Succinyl-CoA in the cytosol. 2-Oxoglutarate dehydrogenase complex (EC 1.2.1.M9, 1.2.4.2, 1.8.1.4), encoded by pdn:HMPREF9137_2189.
Subsystem: superpathway of cytosolic glycolysis (plants), pyruvate dehydrogenase and TCA cycle

- ATP + CoA + Propionate → Propionyl-CoA + PPi + AMP + H+ in the cytosol. Propionate--Coa Ligase (EC 6.2.1.1, 6.2.1.17), encoded by rch:RUM_09930 or pdn:HMPREF9137_0471.
Subsystem: beta-alanine biosynthesis II

- 3-Ketolactose + H2O ⇌ 3-Keto-beta-D-galactose + beta-D-Glucose in the cytosol. 3-Ketolactose Hydrolase (EC 3.2.1.23), encoded by fmg:HYN48_03960 or lrs:PX52LOC_03356 or pdn:HMPREF9137_0566 or alus:STSP2_02529 or pdn:HMPREF9137_2183.
Subsystem: lactose degradation II

- Chloral hydrate + NADH + H+ ⇌ Trichloroethanol + H2O + NAD in the cytosol. Trichloroethanol:NAD+ oxidoreductase (EC 1.1.1.1), encoded by lli:uc509_1501.
Subsystem: Metabolism of xenobiotics by cytochrome P450

- cis-3-Chloro-2-propene-1-ol + NAD ⇌ cis-3-Chloroallyl aldehyde + NADH + H+ in the cytosol. cis-3-Chloro-2-propene-1-ol:NAD+ oxidoreductase (EC 1.1.1.1), encoded by lli:uc509_1501.
- Ethyne + H2O + ATP + H+ + Reducedferredoxin ⇌ Ethylene + ADP + Phosphate + Oxidizedferredoxin in the cytosol. Reduced Ferredoxin:Acetylene Oxidoreductase (Atp-Hydrolysing) (EC 1.18.6.1), encoded by cki:Calkr_1798.
Subsystem: Chloroalkane and chloroalkene degradation

- (2-Naphthyl)methanol + NAD ⇌ 2-Naphthaldehyde + NADH + H+ in the cytosol. Alcohol:Nad+ Oxidoreductase (EC 1.1.1.1), encoded by lli:uc509_1501.
- 1-Naphthalenemethanol + NAD ⇌ 1-Naphthaldehyde + NADH + H+ in the cytosol. 1-Hydroxymethylnaphthalene:Nad+ Oxidoreductase (EC 1.1.1.1), encoded by lli:uc509_1501.
Subsystem: Naphthalene degradation

- 3,4-Dihydroxymandelaldehyde + NADH + H+ ⇌ 3,4-Dihydroxyphenylethyleneglycol + NAD in the cytosol. 3,4-Dihydroxyphenylglycolaldehyde Reductase (EC 1.1.1.1), encoded by lli:uc509_1501.
- 3-Fumarylpyruvate + H2O → Pyruvate + H+ + Fumarate in the cytosol. 3-Fumarylpyruvate Fumarylhydrolase (EC 3.7.1.-, 3.7.1.20, 3.7.1.5), encoded by bfb:VU15_18020.
Subsystem: Tyrosine metabolism

- Retinol + NAD ⇌ Retinal + NADH + H+ in the cytosol. Retinol Dehydrogenase (EC 1.1.1.1, 1.1.1.105), encoded by lli:uc509_1501.
Subsystem: Retinol metabolism

- D-Ribulose5-phosphate ⇌ D-Arabinose5-phosphate in the cytosol. D-Arabinose-5-Phosphate Aldose-Ketose-Isomerase (EC 5.3.1.13), encoded by pdn:HMPREF9137_1182.
Subsystem: superpathway of (Kdo)2-lipid A biosynthesis

- ATP + Acetate ⇌ Acetylphosphate + ADP in the cytosol. Acetate Kinase (Ec:2.7.2.1) (EC 2.7.2.15), encoded by pdn:HMPREF9137_0319.
- Phosphate + Acetyl-CoA ⇌ CoA + Acetylphosphate in the cytosol. Acetyl-Coa:Phosphate Acetyltransferase (EC 2.3.1.8), encoded by pdn:HMPREF9137_0318.
Subsystem: Taurine and hypotaurine metabolism

- CMP-KDO + kdo2-lipid iva ⇌ Kdo3-lipid IVA + CMP + H+ in the cytosol. Cmp-3-Deoxy-D-Manno-Oct-2-Ulosonate:(Kdo)2-Lipid Iva 3-Deoxy-D-Manno-Oct-2-Ulosonate Transferase [(2->8) Glycosidic Bond-Forming] (EC 2.4.99.14), encoded by pdn:HMPREF9137_0872.
Subsystem: Kdo transfer to lipid IVA III (Chlamydia)

- DPG + H2O ⇌ 2-Phospho-D-glycerate + Phosphate in the cytosol. Mipp1 (EC 3.1.3.80), encoded by fpp:FPB0191_00112.
Subsystem: Rapoport-Luebering glycolytic shunt

- Cephalosporin C + H2O ⇌ Deacetylcephalosporin C + Acetate + H+ in the cytosol. Cephalosporin-C acetylhdrolase (EC 3.1.1.41), encoded by poc:NCTC13071_01505 or dys:G7050_02435.
Subsystem: Penicillin and cephalosporin biosynthesis

- H2O + 3-phosphoadenylylsulfate → Phosphate + APS in the cytosol. 3'-Phospho-5'-Adenylyl Sulfate 3'-Phosphohydrolase (EC 3.1.3.7), encoded by pdn:HMPREF9137_1071.
- H2O + O2 + MTTL → H2O2 + Formaldehyde + H+ + H2S in the cytosol. Methanethiol:oxygen oxidoreductase (EC 1.8.3.4), no gene assigned.
Subsystem: Sulfur metabolism

- L-Gulonolactone + H2O ⇌ Gulonate + H+ in the cytosol. L-Gulono-1,4-lactone lactonohydrolase (EC 3.1.1.17, 3.1.1.25), encoded by add:HUW48_06260.
Subsystem: Ascorbate and aldarate metabolism

- 2-Oxepanone + H2O → 6-Hydroxyhexanoate + H+ in the cytosol. epsilon-Caprolactone lactonohydrolase (EC 3.1.1.-, 3.1.1.17), encoded by add:HUW48_06260.
Subsystem: Caprolactam degradation

- FMNH2 + NAD ⇌ NADH + FMN + H+ in the cytosol. FMNH2:NAD+ oxidoreductase (EC 1.5.1.-, 1.5.1.29, 1.5.1.39), encoded by pdn:HMPREF9137_2494.
- NADPH + FMN + H+ ⇌ NADP + FMNH2 in the cytosol. FMN reductase (EC 1.5.1.-, 1.5.1.29, 1.5.1.38), encoded by pdn:HMPREF9137_2494.
Subsystem: Butirosin and neomycin biosynthesis

- 2 GSH + 15(S)-HPETE → Oxidized glutathione + 15(S)-HETE + H2O in the cytosol. Glutathione: 15-HPETE oxidoreductase (EC 1.11.1.9), encoded by pdn:HMPREF9137_0089 or sgn:SGRA_3935 or pdn:HMPREF9137_1124.
- 5(S)-HPETE + 2 GSH → 5-HETE + H2O + Oxidized glutathione in the cytosol. Glutathione: 5-HPETE oxidoreductase (EC 1.11.1.9), encoded by pdn:HMPREF9137_0089 or sgn:SGRA_3935 or pdn:HMPREF9137_1124.
Subsystem: Arachidonic acid metabolism

- O-Acetyl-L-serine + Selenide ⇌ Selenocysteine + Acetate in the cytosol. O3-Acetyl-L-serine acetate-lyase (adding hydrogen sulfide) (EC 2.5.1.47), encoded by pdn:HMPREF9137_0236 or pfla:Pflav_073950.
Subsystem: superpathway of seleno-compound metabolism

- Butyrate + ATP ⇌ Butanoylphosphate + ADP in the cytosol. Atp:Butanoate 1-Phosphotransferase (EC 2.7.2.7), encoded by pdn:HMPREF9137_1092.
- Phosphate + Butyryl-CoA ⇌ Butanoylphosphate + CoA in the cytosol. Butanoyl-Coa:Phosphate Butanoyltransferase (EC 2.3.1.19), encoded by pmz:HMPREF0659_A5763.
Subsystem: Butanoate metabolism

- Dolichyl phosphate + H+ + GDP-mannose ⇌ Dolichyl phosphate D-mannose + GDP in the cytosol. GDPmannose:dolichyl-phosphate O-beta-D-mannosyltransferase (EC 2.4.1.83), encoded by eel:EUBELI_00145 or pdn:HMPREF9137_1551.
Subsystem: N-Glycan biosynthesis

- 5-Fluoromuconolactone + H2O ⇌ F- + 2 H+ + Maleylacetate in the cytosol. 5-fluoromuconolactone lactonohydrolase (EC 3.1.1.45), encoded by thc:TCCBUS3UF1_17280.
- 4-Fluoromuconolactone + H2O ⇌ 2 H+ + F- + Maleylacetate in the cytosol. 4-fluoromuconolactone lactonohydrolase (EC 3.1.1.45), encoded by thc:TCCBUS3UF1_17280.
Subsystem: Fluorobenzoate degradation

- Aminofructose 6-phosphate + ribose-5-phosphate ⇌ Iminoerythrose 4-phosphate + Sedoheptulose7-phosphate in the cytosol. 1-deoxy-1-imino-D-erythrose 4-phosphate synthase (EC 2.2.1.1), encoded by pdn:HMPREF9137_1888.
Subsystem: Biosynthesis of ansamycins

- D-fructose-6-phosphate + Glyceraldehyde3-phosphate ⇌ D-Erythrose4-phosphate + D-Xylulose5-phosphate in the cytosol. Transketolase, Putative (EC 2.2.1.1), encoded by pdn:HMPREF9137_1888.
- Glycerone-phosphate + D-Erythrose4-phosphate ⇌ Sedoheptulose 1,7-bisphosphate in the cytosol. Sedoheptulose 1,7-Bisphosphate D-Glyceraldehyde-3-Phosphate-Lyase (EC 4.1.2.-, 4.1.2.13), encoded by pdn:HMPREF9137_0052.
Subsystem: Carbon fixation in photosynthetic organisms

- L-ribulose-5-phosphate ⇌ D-Xylulose5-phosphate in the cytosol. L-ribulose-5-phosphate 4-epimerase (EC 5.1.3.4), encoded by myr:MYRA21_3191.
Subsystem: Pentose and glucuronate interconversions

- Apoprotein + Octanoyl-ACP ⇌ Protein N6-(octanoyl)lysine + H+ + ACP in the cytosol. octanoyl-[acp]:protein N6-octanoyltransferase (EC 2.3.1.181), encoded by pcre:NCTC12858_00622.
Subsystem: Lipoic acid metabolism

- Itaconate + ATP + CoA ⇌ Itaconyl-CoA + ADP + Phosphate in the cytosol. Itaconate--CoA ligase (ADP-forming) (EC 6.2.1.5), encoded by pdn:HMPREF9137_1090 or pfus:ADJ77_03240.
Subsystem: C5-Branched dibasic acid metabolism

- 4-Methylcatechol + O2 → 2-Hydroxy-5-methyl-cis,cis-muconic semialdehyde + H+ in the cytosol. 4-Methylcatechol:oxygen 2,3-oxidoreductase(decyclizing) (EC 1.13.11.2), encoded by sdj:NCTC13534_00262.
- O2 + 3-Methylcatechol → 2-Hydroxy-6-oxo-hept-2,4-dienoate + H+ in the cytosol. 3-Methylcatechol:oxygen 2,3-oxidoreductase(decyclizing) (EC 1.13.11.2), encoded by sdj:NCTC13534_00262.
Subsystem: Xylene degradation

- Catechol + O2 → 2-Hydroxymuconic semialdehyde + H+ in the cytosol. Catechol:oxygen 2,3-oxidoreductase(decyclizing) (EC 1.13.11.2), encoded by sdj:NCTC13534_00262.
- 3-Sulfocatechol + H2O + O2 → 2-Hydroxymuconate + 2 H+ + Sulfite in the cytosol. 2,3-dihydroxybenzenesulfonate 2,3-dioxygenase (EC 1.13.11.2), encoded by sdj:NCTC13534_00262.
Subsystem: Benzoate degradation

- H2O + Acetyl-CoA + 3-Methyl-2-oxobutanoate → 2-Isopropylmalate + CoA + H+ in the cytosol. 2-Isopropylmalate Synthase (EC 2.3.3.13, 4.1.3.12), encoded by cdy:F3K33_10860.
- Pyruvate + H+ + 2-Oxobutyrate ⇌ CO2 + 2-Aceto-2-hydroxybutanoate in the cytosol. Pyruvate:2-Oxobutanoate Acetaldehydetransferase (Decarboxylating) (EC 2.2.1.6), no gene assigned.
Subsystem: Valine, leucine and isoleucine biosynthesis

- Isobutyryl-CoA + 3 H2O + H+ + 2 Malonyl-acyl-carrierprotein- ⇌ (E)-8-methyl-6-nonenoate + 4 O2 + CoA + 2 ACP in the cytosol. RXN-8926, no gene assigned.
- 9 NADPH + 8 H+ + Isobutyryl-CoA + 2 Malonyl-acyl-carrierprotein- ⇌ 5 H2O + 9 NADP + CoA + 2 ACP + (E)-8-methyl-6-nonenoate in the cytosol. rxn41088_c, no gene assigned.
Subsystem: capsaicin biosynthesis

- Nitrate [extracellular] + Nitrite [extracellular] ⇌ Nitrite [cytosol] + Nitrate [cytosol]. Trans-Rxn0-239.Cp, no gene assigned.
Subsystem: nitrate reduction I (denitrification)

- H2O + ATP + 7 H+ + N2 + 6 Reduced-flavodoxins ⇌ ADP + Phosphate + 2 NH3 + 6 Oxidized-flavodoxins in the cytosol. Reduced Flavodoxin:Dinitrogen Oxidoreductase (Atp-Hydrolysing) (EC 1.19.6.1), no gene assigned.
Subsystem: nitrogen fixation II (flavodoxin)

- 2 NO ⇌ O2 + N2 in the cytosol. R09996, no gene assigned.
Subsystem: nitrite-dependent anaerobic methane oxidation

- 2 Fe2+ [extracellular] ⇌ 2 Fe2+ [cytosol]. RXN-9458.ce, no gene assigned.
Subsystem: iron reduction and absorption

- Glycerol-3-phosphate + strcoa ⇌ CoA + 1-octadecanoyl-sn-glycerol 3-phosphate in the cytosol. Rxnqt-4383.M (EC 2.3.1.15), no gene assigned.
Subsystem: superpathway of phospholipid biosynthesis I (bacteria)

- Pyruvate + L-Aspartate4-semialdehyde → Dihydrodipicolinate + 2 H2O + H+ in the cytosol. L-Aspartate-4-Semialdehyde Hydro-Lyase (Adding Pyruvate And Cyclizing) (EC 4.2.1.52), no gene assigned.
Subsystem: L-lysine biosynthesis I

- 2 H2O + Acetyl-CoA → CoA + Glyoxalate + 5 H+ in the cytosol. RXN-2802, no gene assigned.
Subsystem: formaldehyde assimilation I (serine pathway)

- H+ + 6 Glycolate → 4 H2O + 2 CO2 + Acetate + 2 Succinate in the cytosol. RXN-1744, no gene assigned.
Subsystem: glycolate degradation II

- D-Glucose [extracellular] + H+ [extracellular] ⇌ D-Glucose [cytosol] + H+ [cytosol]. D-glucose transport in via proton symport, no gene assigned.
Subsystem: 1,3-propanediol biosynthesis (engineered)

- 3 H2O + H2S + 6 Oxidized-ferredoxins ⇌ 6 H+ + Sulfite + 6 Reduced-ferredoxins in the cytosol. SULFITE-REDUCTASE-FERREDOXIN-RXN (EC 1.8.7.1), no gene assigned.
Subsystem: assimilatory sulfate reduction II